One subsystem of AGORA2 Haemophilus haemolyticus M21127, a genome-scale metabolic model of Haemophilus haemolyticus M21127, version 2.01: 24 reactions and 33 genes.
Reactions are grouped by the subsystem they have in other AGORA2 strains.

1. Acetyl Coenzyme A Synthetase, EC 6.2.1.1
   Acetate + ATP + CoA → Acetyl-CoA + AMP + Diphosphate  (cytoplasm)

2. pyruvate dehydrogenase (dihydrolipoamide) reversible, EC 2.3.1.12
   S-Acetyldihydrolipoamide + CoA ⇌ Acetyl-CoA + dihydrolipoamide  (cytoplasm)
   Genes: GGA_RS03975

3. pyruvate dehydrogenase (dihydrolipoamide dehydrogenase), EC 1.8.1.4
   dihydrolipoamide + NAD+ → H+ + lipoamide + NADH  (cytoplasm)
   Genes: GGA_RS03970 or GGA_RS03970

4. Enolase, EC 4.2.1.11
   D-Glycerate 2-phosphate ⇌ H2O + Phosphoenolpyruvate  (cytoplasm)
   Genes: GGA_RS03090 or WP_005634505.1 or GGA_RS04615

5. Pyruvate Kinase, EC 2.7.1.40
   ADP + H+ + Phosphoenolpyruvate → ATP + Pyruvate  (cytoplasm)
   Genes: WP_005633737.1 or GGA_RS06680

6. L-Lactate Dehydrogenase, EC 1.1.1.27
   L-lactate + NAD+ ⇌ H+ + NADH + Pyruvate  (cytoplasm)

7. fructose-1-phosphate kinase, EC 2.7.1.56
   ATP + D-Fructose 1-phosphate → ADP + D-Fructose 1,6-bisphosphate + H+  (cytoplasm)
   Genes: (unknown gene and (GGA_RS01590 or WP_005635719.1)) or GGA_RS07460 or WP_005633417.1

8. Fructose-Bisphosphate Aldolase, EC 4.1.2.13
   D-Fructose 1,6-bisphosphate ⇌ Dihydroxyacetone phosphate + Glyceraldehyde 3-phosphate  (cytoplasm)
   Genes: GGA_RS08365

9. Triose-Phosphate Isomerase, EC 5.3.1.1
   Dihydroxyacetone phosphate ⇌ Glyceraldehyde 3-phosphate  (cytoplasm)
   Genes: GGA_RS02745 or WP_005635987.1

10. Glyceraldehyde-3-Phosphate Dehydrogenase, EC 1.2.1.12, 1.2.1.59
   Glyceraldehyde 3-phosphate + NAD+ + phosphate ⇌ 3-Phospho-D-glyceroyl phosphate + H+ + NADH  (cytoplasm)
   Genes: GGA_RS03695

11. Phosphoglycerate Kinase, EC 2.7.2.3
   3-Phospho-D-glycerate + ATP ⇌ 3-Phospho-D-glyceroyl phosphate + ADP  (cytoplasm)
   Genes: GGA_RS08370 or WP_005633041.1

12. Fructose-Bisphosphatase, EC 3.1.3.11
   D-Fructose 1,6-bisphosphate + H2O → D-Fructose 6-phosphate + phosphate  (cytoplasm)
   Genes: GGA_RS08125 or GGA_RS01095

13. beta-D-Glucose 6-phosphate ketol-isomerase, EC 5.3.1.9
   beta-D-glucose 6-phosphate ⇌ D-Fructose 6-phosphate  (cytoplasm)
   Genes: WP_005633734.1 or GGA_RS06695

14. Phosphofructokinase, EC 2.7.1.11
   ATP + D-Fructose 6-phosphate → ADP + D-Fructose 1,6-bisphosphate + H+  (cytoplasm)
   Genes: GGA_RS07620

15. Glucose-6-Phosphate Isomerase, EC 5.3.1.9
   D-Glucose 6-phosphate ⇌ D-Fructose 6-phosphate  (cytoplasm)
   Genes: WP_005633734.1 or GGA_RS06695

16. Glucose-1-phosphatase, irreversible
   D-Glucose 1-phosphate + H2O → D-glucose + phosphate  (cytoplasm)
   Genes: WP_005635056.1 or GGA_RS03260

17. aldose 1-epimerase (glucose), reversible, EC 5.1.3.3
   beta D-glucose ⇌ D-glucose  (cytoplasm)
   Genes: GGA_RS04255 or GGA_RS07465

18. Hexokinase (D-Glucose:ATP), EC 2.7.1.1, 2.7.1.2
   ATP + D-glucose → ADP + D-Glucose 6-phosphate + H+  (cytoplasm)

19. alpha-D-Glucose 6-phosphate ketol-isomerase, EC 5.3.1.9
   D-Glucose 6-phosphate ⇌ beta-D-glucose 6-phosphate  (cytoplasm)
   Genes: GGA_RS06695 or WP_005633734.1

20. glucose-1-phosphate adenylyltransferase, EC 2.7.7.27
   ATP + D-Glucose 1-phosphate + H+ → ADP alpha-D-glucoside(2-) + Diphosphate  (cytoplasm)
   Genes: unknown gene and (WP_005636057.1 or GGA_RS00355)

21. 3-Phospho-D-erythronate hydro-lyase
   3-Phospho-D-erythronate ⇌ H2O + Phosphoenol-4-deoxy-3-tetrulosonate  (cytoplasm)
   Genes: GGA_RS04615 or WP_005634505.1

22. Phosphoenolpyruvate Carboxykinase (GTP), EC 4.1.1.32
   GTP + Oxaloacetate → CO2 + GDP + Phosphoenolpyruvate  (cytoplasm)
   Genes: WP_005633320.1 or GGA_RS07755

23. Phosphofructokinase, EC 2.7.1.11
   ATP + D-Tagatose 6-phosphate → ADP + H+ + D-Tagatose 1,6-biphosphate  (cytoplasm)
   Genes: (unknown gene and (GGA_RS01590 or WP_005635719.1)) or GGA_RS07620 or WP_032827961.1 or WP_005633417.1 or GGA_RS07460

24. Phosphoglycerate Mutase, EC 5.4.2.1, 5.4.2.11, 5.4.2.12
   D-Glycerate 2-phosphate ⇌ 3-Phospho-D-glycerate  (cytoplasm)
   Genes: WP_005636041.1 or GGA_RS04460

Genes: GGA_RS03090, WP_005634505.1, GGA_RS04615, GGA_RS08365, GGA_RS08125, GGA_RS01095, GGA_RS01590, WP_005635719.1, GGA_RS07460, WP_005633417.1, WP_005635056.1, GGA_RS03260, GGA_RS06695, WP_005633734.1, GGA_RS04255, GGA_RS07465, GGA_RS03695, WP_005636057.1, GGA_RS00355, GGA_RS03975, GGA_RS03970, WP_005633320.1, GGA_RS07755, GGA_RS07620, WP_032827961.1, GGA_RS08370, WP_005633041.1, WP_005636041.1, GGA_RS04460, WP_005633737.1, GGA_RS06680, GGA_RS02745, WP_005635987.1

Subsystem: Glycolysis/gluconeogenesis